One subsystem of Lactobacillus sp. wkB10 (Tjmoutinho/Lactobacillus), a genome-scale metabolic model of Lactobacillus sp. wkB10: 36 reactions and 24 genes.
The model file names no subsystems; reactions are grouped by the subsystem or pathway that their identifiers have in BiGG, VMH, KEGG or MetaCyc, so a group may be only a fragment of its pathway.

- H2O + ATP -> ADP + Phosphate + H+ in the cytosol. ATP phosphohydrolase (protein-secreting) (EC 3.6.1.15, 3.6.1.3, 3.6.1.5), encoded by 1545701_._3_._peg_._813.
- H2O + Guanosine 3',5'-bis(diphosphate) -> PPi + GDP in the cytosol. guanosine-3',5'-bis(diphosphate) 3'-diphosphohydrolase (EC 3.1.7.2), encoded by 1545701_._3_._peg_._1076.
- ATP + AMP + H+ <-> 2 ADP in the cytosol. ATP:AMP phosphotransferase (EC 2.7.4.3), encoded by 1545701_._3_._peg_._1393.
- ATP + Deoxyguanosine <-> ADP + H+ + dGMP in the cytosol. ATP:deoxyguanosine 5'-phosphotransferase (EC 2.7.1.113), encoded by ((1545701_._3_._peg_._563 or 1545701_._3_._peg_._564) and (1545701_._3_._peg_._563 or 1545701_._3_._peg_._564)) or (1545701_._3_._peg_._563 or 1545701_._3_._peg_._564).
- ATP + H+ + dGMP <-> ADP + dGDP in the cytosol. ATP:(d)GMP phosphotransferase (EC 2.7.4.12, 2.7.4.8), encoded by 1545701_._3_._peg_._1769 or 1545701_._3_._peg_._1769.
- H2O + Adenosine <-> D-Ribose + Adenine in the cytosol. Adenosine ribohydrolase (EC 3.2.2.1, 3.2.2.7, 3.2.2.8), encoded by 1545701_._3_._peg_._358.
- H2O + Xanthosine <-> D-Ribose + XAN in the cytosol. Xanthosine ribohydrolase (EC 3.2.2.1, 3.2.2.8), encoded by 1545701_._3_._peg_._358.
- H2O + Inosine <-> D-Ribose + HYXN in the cytosol. Inosine ribohydrolase (EC 3.2.2.1, 3.2.2.2, 3.2.2.8), encoded by 1545701_._3_._peg_._358.
- H2O + Guanosine <-> D-Ribose + Guanine in the cytosol. Guanosine ribohydrolase (EC 3.2.2.1, 3.2.2.8), encoded by 1545701_._3_._peg_._358.
- PRPP + Guanine -> PPi + H+ + GMP in the cytosol. GMP:diphosphate 5-phospho-alpha-D-ribosyltransferase (EC 2.4.2.22, 2.4.2.7, 2.4.2.8), encoded by 1545701_._3_._peg_._10.
- NADPH + 2 H+ + GMP -> NADP + NH3 + IMP in the cytosol. inosine-5'-phosphate:NADP+ oxidoreductase (aminating) (EC 1.6.6.8, 1.7.1.7), encoded by 1545701_._3_._peg_._473.
- GTP + L-Aspartate + IMP -> Phosphate + GDP + 2 H+ + Adenylosuccinate in the cytosol. IMP:L-aspartate ligase (GDP-forming) (EC 6.3.4.4), encoded by 1545701_._3_._peg_._472.
- Adenylosuccinate <-> AMP + Fumarate in the cytosol. N6-(1,2-dicarboxyethyl)AMP AMP-lyase (fumarate-forming) (EC 4.3.2.2), encoded by 1545701_._3_._peg_._471 or 1545701_._3_._peg_._471.
- SAICAR <-> H+ + Fumarate + AICAR in the cytosol. 1-(5'-Phosphoribosyl)-5-amino-4-(N-succinocarboxamide)-imidazole AMP-lyase (EC 4.3.2.2), encoded by 1545701_._3_._peg_._471 or 1545701_._3_._peg_._471.
- H2O + NAD + IMP <-> NADH + H+ + XMP in the cytosol. IMP:NAD+ oxidoreductase (EC 1.1.1.205), encoded by 1545701_._3_._peg_._208.
- ATP + NH3 + XMP -> PPi + AMP + 3 H+ + GMP in the cytosol. Xanthosine-5'-phosphate:ammonia ligase (AMP-forming) (EC 6.3.4.1, 6.3.5.2), no gene assigned.
- ATP + H+ + GMP <-> ADP + GDP in the cytosol. ATP:GMP phosphotransferase (EC 2.7.4.8), encoded by 1545701_._3_._peg_._1769 or 1545701_._3_._peg_._1769.
- H2O + H+ + Guanine -> NH3 + XAN in the cytosol. Guanine aminohydrolase (EC 3.5.4.3), encoded by 1545701_._3_._peg_._210 or 1545701_._3_._peg_._417.
- PRPP + XAN -> PPi + H+ + XMP in the cytosol. XMP:pyrophosphate phosphoribosyltransferase (EC 2.4.2.22, 2.4.2.8), encoded by 1545701_._3_._peg_._10 or 1545701_._3_._peg_._1853.
- PRPP + HYXN -> PPi + H+ + IMP in the cytosol. IMP:diphosphate phospho-D-ribosyltransferase (EC 2.4.2.8), encoded by 1545701_._3_._peg_._10.
- H2O + H+ + Adenine -> NH3 + HYXN in the cytosol. Adenine aminohydrolase (EC 3.5.4.2), encoded by 1545701_._3_._peg_._478.
- PRPP + Adenine -> PPi + AMP + H+ in the cytosol. AMP:diphosphate phospho-D-ribosyltransferase (EC 2.4.2.7, 2.4.2.8), encoded by 1545701_._3_._peg_._1012.
- H2O + ADPribose -> AMP + 2 H+ + ribose-5-phosphate in the cytosol. ADPribose ribophosphohydrolase (EC 3.6.1.-, 3.6.1.13, 3.6.1.21), encoded by 1545701_._3_._peg_._952.
- ATP + Deoxyadenosine <-> ADP + H+ + dAMP in the cytosol. ATP:deoxyadenosine 5'-phosphotransferase (EC 2.7.1.76), encoded by (1545701_._3_._peg_._563 or 1545701_._3_._peg_._564) and (1545701_._3_._peg_._563 or 1545701_._3_._peg_._564).
- ATP + H+ + dAMP <-> ADP + dADP in the cytosol. ATP:dAMP phosphotransferase (EC 2.7.4.11, 2.7.4.3), encoded by 1545701_._3_._peg_._1393.
- ATP + GTP <-> AMP + 2 H+ + Guanosine 5'-triphosphate,3'-diphosphate in the cytosol. ATP:GTP 3'-diphosphotransferase (EC 2.7.6.5), encoded by 1545701_._3_._peg_._1076 or 1545701_._3_._peg_._130.
- ATP -> PPi + H+ + cAMP in the cytosol. ATP diphosphate-lyase (cyclizing; 3',5'-cyclic-AMP-forming) (EC 4.6.1.1), encoded by 1545701_._3_._peg_._129 or 1545701_._3_._peg_._129.
- H2O + 2',3'-Cyclic AMP -> H+ + 3'-AMP in the cytosol. 2',3'-Cyclic AMP 3'-nucleotidohydrolase (EC 3.1.4.16), encoded by 1545701_._3_._peg_._910.
- H2O + 2',3'-Cyclic GMP -> H+ + Gp in the cytosol. 2',3'-Cyclic GMP 3'-nucleotidohydrolase (EC 3.1.4.16), encoded by 1545701_._3_._peg_._910.
- ATP + Adenosine <-> ADP + AMP + H+ in the cytosol. ATP:adenosine 5'-phosphotransferase (EC 2.7.1.20, 2.7.1.74), encoded by 1545701_._3_._peg_._1245.
- ATP + CO2 + NH3 <-> ADP + 2 H+ + Carbamoylphosphate in the cytosol. ATP:carbamate phosphotransferase (EC 2.7.2.2), encoded by 1545701_._3_._peg_._1572.
- H2O + 5-Hydroxyisourate -> H+ + 5-Hydroxy-2-oxo-4-ureido-2,5-dihydro-1H-imidazole-5-carboxylate in the cytosol. 5-Hydroxyisourate amidohydrolase (EC 3.5.2.17), encoded by 1545701_._3_._peg_._1797.
- 5-Hydroxy-2-oxo-4-ureido-2,5-dihydro-1H-imidazole-5-carboxylate -> CO2 + (R)-Allantoin in the cytosol. rxn04457, no gene assigned.
- H2O + H+ + Deoxyadenosine -> NH3 + Deoxyinosine in the cytosol. Deoxyadenosine aminohydrolase (EC 3.5.4.4), encoded by 1545701_._3_._peg_._210 or 1545701_._3_._peg_._417.
- H2O + H+ + Adenosine -> NH3 + Inosine in the cytosol. Adenosine aminohydrolase (EC 3.5.4.4), encoded by 1545701_._3_._peg_._210 or 1545701_._3_._peg_._417.
- ATP + trdrd -> H2O + dATP + trdox in the cytosol. 2'-Deoxyadenosine 5'-triphosphate:oxydized-thioredoxin 2'-oxidoreductase (EC 1.17.4.2), no gene assigned.

Subsystem: Purine metabolism